AGORA2 Enterococcus faecium F9730129 1: Glutamate metabolism
Organism: Enterococcus faecium F9730129 1
5 reactions and 5 genes.

reaction | equation | compartment | EC | gene rule | PMID
GLUR: glutamate racemase | D-Glutamate <=> L-glutamate | cytosol | 5.1.1.3 | 1157479.3.1459.peg | -
ALATA_L: L-Alanine Transaminase | 2-Oxoglutarate + L-alanine <=> L-glutamate + Pyruvate | cytosol | 2.6.1.2 | 1157479.3.1576.peg | -
GLNS: Glutamine Synthetase | ATP + L-glutamate + Ammonium => ADP + L-glutamine + H+ + phosphate | cytosol | 6.3.1.2 | 1157479.3.1005_18.peg | -
GLUN: glutaminase | L-glutamine + H2O => L-glutamate + Ammonium | cytosol | 1.4.1.13, 1.4.7.1, 3.5.1.2, 3.5.1.38, 4.3.3.6, 6.3.4.2, 6.3.5.2, 6.3.5.4, 6.3.5.5 | 1157479.3.1295.peg | -
GLUDy: glutamate dehydrogenase (NADP) | L-glutamate + H2O + NADP+ <=> 2-Oxoglutarate + H+ + NADPH + Ammonium | cytosol | 1.4.1.4 | 1157479.3.2039_8.peg | -